Fatty acid biosynthesis in Vibrio scophthalmi
Subsystem of KBase model GCF_001685465.1, a genome-scale metabolic model of Vibrio scophthalmi. It holds 21 reactions and 15 genes.
The model file names no subsystems; reactions are grouped by the subsystem or pathway that their identifiers have in BiGG, VMH, KEGG or MetaCyc, so a group may be only a fragment of its pathway.

1. biotin-carboxyl-carrier-protein:carbon-dioxide ligase (ADP-forming) (rxn06672_c0), EC 6.3.4.14
   ATP + H2CO3 + Holo-[carboxylase] <-> ADP + Phosphate + H+ + Carboxybiotin-carboxyl-carrier protein  (cytosol)
   Genes: VSVS12_RS14680 and VSVS12_RS14675 and VSVS12_RS01790

2. [Acyl-carrier-protein] acetyltransferase (rxn05458_c0)
   CoA + H+ + hexadecanoyl-acp <-> Palmitoyl-CoA + ACP  (cytosol)
   Genes: VSVS12_RS06125

3. Malonyl-CoA:[acyl-carrier-protein] S-malonyltransferase (rxn05465_c0), EC 2.3.1.39, 2.3.1.85, 2.3.1.86
   H+ + Malonyl-CoA + ACP <-> CoA + Malonyl-acyl-carrierprotein-  (cytosol)
   Genes: VSVS12_RS06125

4. butyryl-[acyl-carrier protein]:malonyl-[acyl-carrier-protein] C-acyltransferase (decarboxylating) (rxn05346_c0), EC 2.3.1.179, 2.3.1.180, 2.3.1.41
   Butyryl-ACP + Malonyl-acyl-carrierprotein- -> CO2 + 3-Oxohexanoyl-[acp] + ACP  (cytosol)
   Genes: (VSVS12_RS06120 and VSVS12_RS06140 and VSVS12_RS17840) or VSVS12_RS11230

5. (3R)-3-Hydroxyhexanoyl-[acyl-carrier-protein]:NADP+ oxidoreductase (rxn05337_c0), EC 1.1.1.100, 2.3.1.85, 2.3.1.86
   NADP + D-3-Hydroxyhexanoyl-[acp] <-> NADPH + 3-Oxohexanoyl-[acp]  (cytosol)
   Genes: VSVS12_RS06130 and VSVS12_RS07335 and VSVS12_RS07290 and VSVS12_RS17475

6. acetyl-CoA:[acyl-carrier-protein] S-acetyltransferase (rxn05349_c0), EC 2.3.1.179, 2.3.1.180, 2.3.1.38
   Acetyl-CoA + ACP <-> CoA + Acetyl-ACP  (cytosol)
   Genes: VSVS12_RS06120 and VSVS12_RS06140 and VSVS12_RS17840

7. Acyl-[acyl-carrier-protein]:malonyl-[acyl-carrier-protein] C-acyltransferase (decarboxylating) (rxn05347_c0), EC 2.3.1.179, 2.3.1.180, 2.3.1.41
   Malonyl-acyl-carrierprotein- + Acetyl-ACP -> CO2 + Acetoacetyl-ACP + ACP  (cytosol)
   Genes: (VSVS12_RS06120 and VSVS12_RS06140 and VSVS12_RS17840) or VSVS12_RS11230

8. (3R)-3-Hydroxybutanoyl-[acyl-carrier protein]:NADP+ oxidoreductase (rxn05339_c0), EC 1.1.1.100, 2.3.1.85, 2.3.1.86
   NADP + (R)-3-Hydroxybutanoyl-[acyl-carrier protein] <-> NADPH + Acetoacetyl-ACP  (cytosol)
   Genes: VSVS12_RS06130 and VSVS12_RS07335 and VSVS12_RS07290 and VSVS12_RS17475

9. fatty-acyl-ACP synthase (n-C14:0ACP), mitochondrial (rxn09436_c0)
   H2O + 2 NADP + CO2 + Myristoyl-ACP + ACP -> 2 NADPH + 2 H+ + Dodecanoyl-ACP + Malonyl-acyl-carrierprotein-  (cytosol)

10. dodecanoyl-[acyl-carrier-protein]:malonyl-[acyl-carrier-protein] C-acyltransferase (decarboxylating) (rxn05345_c0), EC 2.3.1.179, 2.3.1.180, 2.3.1.41
   Dodecanoyl-ACP + Malonyl-acyl-carrierprotein- -> CO2 + 3-oxotetradecanoyl-acp + ACP  (cytosol)
   Genes: (VSVS12_RS06120 and VSVS12_RS06140 and VSVS12_RS17840) or VSVS12_RS11230

11. (3R)-3-Hydroxytetradecanoyl-[acyl-carrier-protein]:NADP+ oxidoreductase (rxn05342_c0), EC 1.1.1.100, 2.3.1.85, 2.3.1.86
   NADP + HMA <-> NADPH + 3-oxotetradecanoyl-acp  (cytosol)
   Genes: VSVS12_RS06130 and VSVS12_RS07335 and VSVS12_RS07290 and VSVS12_RS17475

12. hexanoyl-[acyl-carrier protein]:malonyl-[acyl-carrier-protein] C-acyltransferase (decarboxylating) (rxn05350_c0), EC 2.3.1.179, 2.3.1.180, 2.3.1.41
   H+ + Hexanoyl-ACP + Malonyl-acyl-carrierprotein- -> CO2 + 3-oxooctanoyl-acp + ACP  (cytosol)
   Genes: (VSVS12_RS06120 and VSVS12_RS06140 and VSVS12_RS17840) or VSVS12_RS11230

13. (3R)-3-Hydroxyoctanoyl-[acyl-carrier-protein]:NADP+ oxidoreductase (rxn05341_c0), EC 1.1.1.100, 2.3.1.85, 2.3.1.86
   NADP + (R)-3-Hydroxyoctanoyl-[acyl-carrier protein] <-> NADPH + H+ + 3-oxooctanoyl-acp  (cytosol)
   Genes: VSVS12_RS06130 and VSVS12_RS07335 and VSVS12_RS07290 and VSVS12_RS17475

14. Decanoyl-[acyl-carrier protein]:malonyl-[acyl-carrier-protein] C-acyltransferase (decarboxylating) (rxn05348_c0), EC 2.3.1.179, 2.3.1.180, 2.3.1.41
   Decanoyl-ACP + Malonyl-acyl-carrierprotein- -> CO2 + 3-oxododecanoyl-acp + ACP  (cytosol)
   Genes: (VSVS12_RS06120 and VSVS12_RS06140 and VSVS12_RS17840) or VSVS12_RS11230

15. (3R)-3-Hydroxydodecanoyl-[acyl-carrier-protein]:NADP+ oxidoreductase (rxn05340_c0), EC 1.1.1.100, 2.3.1.85, 2.3.1.86
   NADP + D-3-Hydroxydodecanoyl-[acp] <-> NADPH + 3-oxododecanoyl-acp  (cytosol)
   Genes: VSVS12_RS06130 and VSVS12_RS07335 and VSVS12_RS07290 and VSVS12_RS17475

16. Tetradecanoyl-[acyl-carrier protein]:malonyl-[acyl-carrier-protein] C-acyltransferase (decarboxylating) (rxn05344_c0), EC 2.3.1.179, 2.3.1.180, 2.3.1.41
   Myristoyl-ACP + Malonyl-acyl-carrierprotein- -> CO2 + 3-oxohexadecanoyl-acp + ACP  (cytosol)
   Genes: (VSVS12_RS06120 and VSVS12_RS06140 and VSVS12_RS17840) or VSVS12_RS11230

17. (3R)-3-Hydroxypalmitoyl-[acyl-carrier-protein]:NADP+ oxidoreductase (rxn05336_c0), EC 1.1.1.100, 2.3.1.85, 2.3.1.86
   NADP + R-3-hydroxypalmitoyl-acyl-carrierprotein- <-> NADPH + 3-oxohexadecanoyl-acp  (cytosol)
   Genes: VSVS12_RS06130 and VSVS12_RS07335 and VSVS12_RS07290 and VSVS12_RS17475

18. Octanoyl-[acyl-carrier protein]:malonyl-[acyl-carrier-protein] C-acyltransferase (decarboxylating) (rxn05343_c0), EC 2.3.1.179, 2.3.1.180, 2.3.1.41
   Octanoyl-ACP + Malonyl-acyl-carrierprotein- -> CO2 + 3-oxodecanoyl-acp + ACP  (cytosol)
   Genes: (VSVS12_RS06120 and VSVS12_RS06140 and VSVS12_RS17840) or VSVS12_RS11230

19. (3R)-3-Hydroxydecanoyl-[acyl-carrier-protein]:NADP+ oxidoreductase (rxn05338_c0), EC 1.1.1.100, 2.3.1.85, 2.3.1.86
   NADP + (R)-3-Hydroxydecanoyl-[acyl-carrier protein] <-> NADPH + H+ + 3-oxodecanoyl-acp  (cytosol)
   Genes: VSVS12_RS06130 and VSVS12_RS07335 and VSVS12_RS07290 and VSVS12_RS17475

20. fatty-acid--CoA ligase (hexadecenoate), peroxisomal (rxn09450_c0)
   ATP + CoA + hexadecenoate -> PPi + AMP + Hexadecenoyl-CoA  (cytosol)
   Genes: VSVS12_RS06065 and VSVS12_RS12450 and VSVS12_RS13190

21. Palmitate:CoA ligase (AMP-forming) (rxn00947_c0), EC 6.2.1.3
   ATP + CoA + Palmitate -> PPi + AMP + H+ + Palmitoyl-CoA  (cytosol)
   Genes: VSVS12_RS13190 and VSVS12_RS12450 and VSVS12_RS06065